Phenylalanine metabolism in Lactobacillus gasseri
Subsystem of 1596.253 (emmamglass/ProbioticsAndWomensHealth), a genome-scale metabolic model of Lactobacillus gasseri. It holds 10 reactions and 7 genes.
The model file names no subsystems; reactions are grouped by the subsystem or pathway that their identifiers have in BiGG, VMH, KEGG or MetaCyc, so a group may be only a fragment of its pathway.
Gene identifiers with a prefix, such as dex:HWD60_13890, appear to be sequence matches in KEGG and can belong to other species.

1. 2,3-Dehydroadipyl-Coa Hydratase (rxn37816_c), EC 4.2.1.17
   (3S)-3-Hydroxyadipyl-CoA <=> 5-Carboxy-2-pentenoyl-CoA + H2O  (cytosol)
   Genes: dex:HWD60_13890

2. trans-Cinnamate,NADH:oxygen oxidoreductase (2,3-hydroxylating) (rxn04598_c), EC 1.14.12.19
   O2 + (E)-Cinnamate + NADH + H+ => cis-3-(3-Carboxyethenyl)-3,5-cyclohexadiene-1,2-diol + NAD  (cytosol)
   Genes: rdi:CMV14_20885

3. 3-phenylpropanoate,NADH:oxygen oxidoreductase (2,3-hydroxylating) (rxn04597_c), EC 1.14.12.19
   Phenylpropanoate + NADH + O2 + H+ => cis-3-(3-carboxyethyl)-3,5-cyclohexadiene-1,2-diol + NAD  (cytosol)
   Genes: rdi:CMV14_20885

4. Phenylalanine Transaminase (rxn38254_c), EC 2.6.1.1, 2.6.1.5, 2.6.1.57
   L-Glutamate + Phenylpyruvate <=> 2-Oxoglutarate + L-Phenylalanine  (cytosol)
   Genes: mdv:C5Q96_00430

5. 2-phenylacetamide amidohydrolase (rxn32389_c), EC 3.5.1.4
   2-Phenylacetamide + H2O + H+ <=> PACT + NH3  (cytosol)
   Genes: lagg:B0E33_10030

6. Phenylacetate-Coa Ligase (rxn30045_c), EC 6.2.1.30
   ATP + CoA + PACT => PPi + AMP + 2 H+ + Phenylacetyl-CoA  (cytosol)
   Genes: dwd:DSCW_47150

7. Phenylacetyl-Coa:Oxygen Oxidoreductase (1,2-Epoxidizing) (rxn16679_c), EC 1.14.13.149
   Phenylacetyl-CoA + NADPH + O2 + H+ => 2-(1,2-Epoxy-1,2-dihydrophenyl)acetyl-CoA + H2O + NADP  (cytosol)
   Genes: pof:GS400_12190

8. Acetaldehyde Dehydrogenase (Acetylating) (rxn32711_c), EC 1.2.1.10
   Acetaldehyde + NAD + CoA <=> NADH + Acetyl-CoA + H+  (cytosol)
   Genes: lga:LGAS_1561

9. Succinyl-CoA:acetyl-CoA C-acyltransferase (rxn00598_c), EC 2.3.1.-, 2.3.1.16, 2.3.1.174
   Acetyl-CoA + Succinyl-CoA <=> 3-Oxoadipyl-CoA + CoA  (cytosol)

10. (S)-3-hydroxyacyl-CoA:NAD+ oxidoreductase (rxn04750_c), EC 1.1.1.157, 1.1.1.35
   (3S)-3-Hydroxyadipyl-CoA + NAD <=> NADH + H+ + 3-Oxoadipyl-CoA  (cytosol)

Genes: dex:HWD60_13890, rdi:CMV14_20885, mdv:C5Q96_00430, lagg:B0E33_10030, pof:GS400_12190, lga:LGAS_1561, dwd:DSCW_47150